Cysteine and methionine metabolism - Clostridioides difficile R20291
KEGG pathway cdl00270
Organism: Clostridioides difficile R20291 (Prokaryotes > Bacteria > Clostridia > Clostridioides)
Projected from a reference pathway through KEGG orthologs, so not all of it need apply to this organism.
Class: Metabolism > Amino acid metabolism

Cysteine and methionine are sulfur-containing amino acids. Cysteine is synthesized from serine through different pathways in different organism groups. In bacteria and plants, cysteine is converted from serine (via acetylserine) by transfer of hydrogen sulfide. In animals, methionine-derived homocysteine is used as sulfur source and its condensation product with serine (cystathionine) is converted to cysteine. Cysteine is metabolized to pyruvate in multiple routes. Methionine is an essential amino acid, which animals cannot synthesize. In bacteria and plants, methionine is synthesized from aspartate. S-Adenosylmethionine (SAM), synthesized from methionine and ATP, is a methyl group donor in many important transfer reactions including DNA methylation for regulation of gene expression. SAM may also be used to regenerate methionine in the methionine salvage pathway.

Cysteine biosynthesis, serine => cysteine (module M00021, complete in this genome)
Step 1: L-Serine <=> O-Acetyl-L-serine. L-Serine + Acetyl-CoA <=> O-Acetyl-L-serine + CoA (R00586, EC 2.3.1.30). Catalysed by serine O-acetyltransferase: cysA (CDR20291_1493).
Step 2: O-Acetyl-L-serine + Hydrogen sulfide => L-Cysteine. O-Acetyl-L-serine + Hydrogen sulfide <=> L-Cysteine + Acetate (R00897, EC 2.5.1.47). Catalysed by cysteine synthase: cysM (CDR20291_1492), cysK (CDR20291_1562).

Methionine biosynthesis, aspartate => homoserine => methionine (module M00017, partly present)
Step 1: L-Aspartate => 4-Phospho-L-aspartate. ATP + L-Aspartate <=> ADP + 4-Phospho-L-aspartate (R00480, EC 2.7.2.4). Catalysed by aspartate kinase: dapG (CDR20291_1163), lysC (CDR20291_1961).
Step 2: 4-Phospho-L-aspartate => L-Aspartate 4-semialdehyde. L-Aspartate 4-semialdehyde + Orthophosphate + NADP+ <=> 4-Phospho-L-aspartate + NADPH + H+ (R02291, EC 1.2.1.11). Catalysed by aspartate-semialdehyde dehydrogenase: asd (CDR20291_3084).
Step 3: L-Aspartate 4-semialdehyde <=> L-Homoserine. L-Homoserine + NAD+ <=> L-Aspartate 4-semialdehyde + NADH + H+ (R01773, EC 1.1.1.3). Catalysed by homoserine dehydrogenase: hom1 (CDR20291_1003), hom2 (CDR20291_1477). Alternatively: L-Homoserine + NADP+ <=> L-Aspartate 4-semialdehyde + NADPH + H+ (R01775, EC 1.1.1.3). Catalysed by homoserine dehydrogenase: hom1, hom2.
Step 4: L-Homoserine <=> O-Succinyl-L-homoserine. Succinyl-CoA + L-Homoserine <=> CoA + O-Succinyl-L-homoserine (R01777, EC 2.3.1.46). Catalysed by homoserine O-succinyltransferase/O-acetyltransferase: metA (CDR20291_1720).
Step 5: O-Succinyl-L-homoserine => L-Cystathionine. Reaction R03260. No gene is listed for this step.
Step 6: From the product of step 3: L-Homoserine => O-Phospho-L-homoserine. ATP + L-Homoserine <=> ADP + O-Phospho-L-homoserine (R01771, EC 2.7.1.39). Catalysed by homoserine kinase: thrB (CDR20291_2026).
Step 7: O-Phospho-L-homoserine => L-Cystathionine. Reaction R13363. No gene is listed for this step.
Step 8: L-Cystathionine => L-Homocysteine. L-Cystathionine + H2O <=> L-Homocysteine + Ammonia + Pyruvate (R01286, EC 4.4.1.13). Catalysed by cysteine-S-conjugate beta-lyase: CDR20291_1850, CDR20291_2377, CDR20291_2584, CDR20291_2622, malY (CDR20291_2864), CDR20291_3263.
Step 9: L-Homocysteine => L-Methionine. 5-Methyltetrahydrofolate + L-Homocysteine <=> Tetrahydrofolate + L-Methionine (R00946, EC 2.1.1.13). Catalysed by 5-methyltetrahydrofolate--homocysteine methyltransferase: CDR20291_3434.

Cysteine biosynthesis, methionine => cysteine (module M00609, partly present)
Step 1: L-Methionine => S-Adenosyl-L-methionine. Orthophosphate + Diphosphate + S-Adenosyl-L-methionine <=> ATP + L-Methionine + H2O (R00177, EC 2.5.1.6). Catalysed by S-adenosylmethionine synthetase: metE (CDR20291_0129).
Step 2: S-Adenosyl-L-methionine => S-Adenosyl-L-homocysteine. Reaction R10404. No gene is listed for this step.
Step 3: S-Adenosyl-L-homocysteine => S-Ribosyl-L-homocysteine. S-Adenosyl-L-homocysteine + H2O <=> S-Ribosyl-L-homocysteine + Adenine (R00194, EC 3.2.2.9). Catalysed by adenosylhomocysteine nucleosidase: mtnN (CDR20291_2494).
Step 4: S-Ribosyl-L-homocysteine => L-Homocysteine. S-Ribosyl-L-homocysteine <=> (S)-4,5-Dihydroxypentane-2,3-dione + L-Homocysteine (R01291, EC 4.4.1.21). Catalysed by S-ribosylhomocysteine lyase: luxS (CDR20291_3436).
Step 5: L-Homocysteine => L-Cystathionine. Reaction R10305. No gene is listed for this step.
Step 6: L-Cystathionine <=> L-Cysteine. Reaction R01001. No gene is listed for this step.

Further reactions
* S-Adenosyl-L-methionine => S-Adenosylmethioninamine. S-Adenosyl-L-methionine + H+ <=> S-Adenosylmethioninamine + CO2 (R00178, EC 4.1.1.50). Catalysed by S-adenosylmethionine decarboxylase: speD (CDR20291_0819).
* S-Adenosylmethioninamine => 5'-Methylthioadenosine. S-Adenosylmethioninamine + Putrescine <=> 5'-Methylthioadenosine + Spermidine (R01920, EC 2.5.1.16). Catalysed by spermidine synthase: speE (CDR20291_0820).
* 5'-Methylthioadenosine => 5-Methylthio-D-ribose. 5'-Methylthioadenosine + H2O <=> Adenine + 5-Methylthio-D-ribose (R01401, EC 3.2.2.9). Catalysed by adenosylhomocysteine nucleosidase: mtnN.
* 5'-Methylthioadenosine => S-Methyl-5-thio-D-ribose 1-phosphate. 5'-Methylthioadenosine + Orthophosphate <=> Adenine + S-Methyl-5-thio-D-ribose 1-phosphate (R01402, EC 2.4.2.28). Catalysed by purine-nucleoside/S-methyl-5'-thioadenosine phosphorylase / adenosine deaminase: CDR20291_2527.
* L-Methionine => Methanethiol. L-Methionine + H2O <=> Methanethiol + Ammonia + 2-Oxobutanoate (R00654, EC 4.4.1.11). Catalysed by methionine-gamma-lyase: mdeA (CDR20291_3415).
* Methanethiol => L-Methionine. O-Acetyl-L-homoserine + Methanethiol <=> L-Methionine + Acetate (R00651, EC 2.5.1.49). Catalysed by O-acetylhomoserine (thiol)-lyase: cysD (CDR20291_1719).
* 5'-Methylthioadenosine => 5'-S-Methyl-5'-thioinosine. 5'-Methylthioadenosine + H2O <=> 5'-S-Methyl-5'-thioinosine + Ammonia (R09660, EC 3.5.4.31). Catalysed by 5-methylthioadenosine/S-adenosylhomocysteine deaminase: CDR20291_1989, CDR20291_1996.
* S-Inosyl-L-homocysteine => S-Adenosyl-L-homocysteine. S-Adenosyl-L-homocysteine + H2O <=> S-Inosyl-L-homocysteine + Ammonia (R00193, EC 3.5.4.28). Catalysed by 5-methylthioadenosine/S-adenosylhomocysteine deaminase: CDR20291_1989, CDR20291_1996.
* L-Homoserine => O-Acetyl-L-homoserine. Acetyl-CoA + L-Homoserine <=> CoA + O-Acetyl-L-homoserine (R01776, EC 2.3.1.31). Catalysed by homoserine O-succinyltransferase/O-acetyltransferase: metA.
* O-Acetyl-L-homoserine => L-Homocysteine. O-Acetyl-L-homoserine + Hydrogen sulfide <=> L-Homocysteine + Acetate (R01287, EC 2.5.1.49). Catalysed by O-acetylhomoserine (thiol)-lyase: cysD.
* O-Acetyl-L-homoserine => L-Homocysteine. O-Acetyl-L-homoserine + Thiosulfate + Thioredoxin + H+ <=> L-Homocysteine + Sulfite + Thioredoxin disulfide + Acetate (R02026). Catalysed by O-acetylhomoserine (thiol)-lyase: cysD.
* L-Cysteine <=> Pyruvate. L-Cysteine + H2O <=> Hydrogen sulfide + Pyruvate + Ammonia (R00782, EC 4.4.1.13). Catalysed by cysteine-S-conjugate beta-lyase: CDR20291_1850, CDR20291_2377, CDR20291_2584, CDR20291_2622, malY, CDR20291_3263.
* 3-Sulfino-L-alanine <=> L-Alanine + Sulfur dioxide (R00863, EC 4.1.1.12). Catalysed by aspartate 4-decarboxylase: aspD (CDR20291_2407).
* 3-Sulfino-L-alanine => 3-Sulfinylpyruvate. 3-Sulfino-L-alanine + 2-Oxoglutarate <=> 3-Sulfinylpyruvate + L-Glutamate (R02619, EC 2.6.1.1). Catalysed by aspartate aminotransferase: aspC (CDR20291_0105), CDR20291_1180; aspartate aminotransferase: CDR20291_2719.
* Mercaptopyruvate => 3-Mercaptolactate. 3-Mercaptolactate + NAD+ <=> Mercaptopyruvate + NADH + H+ (R03104, EC 1.1.1.27). Catalysed by L-lactate dehydrogenase: ldh (CDR20291_2070).
* Mercaptopyruvate => Pyruvate. Mercaptopyruvate + Thioredoxin <=> Hydrogen sulfide + Pyruvate + Thioredoxin disulfide (R03105, EC 2.8.1.2). Catalysed by thiosulfate/3-mercaptopyruvate sulfurtransferase: sseA (CDR20291_1384).
* L-Cysteine <=> Mercaptopyruvate. L-Cysteine + 2-Oxoglutarate <=> Mercaptopyruvate + Glutamate (R00896, EC 2.6.1.1). Catalysed by aspartate aminotransferase: aspC, CDR20291_1180; aspartate aminotransferase: CDR20291_2719.
* L-Cysteate <=> 3-Sulfopyruvate. L-Cysteate + 2-Oxoglutarate <=> 3-Sulfopyruvate + L-Glutamate (R02433, EC 2.6.1.1). Catalysed by aspartate aminotransferase: aspC, CDR20291_1180; aspartate aminotransferase: CDR20291_2719.
* L-Cysteine <=> D-Cysteine (R00903, EC 5.1.1.10). Catalysed by amino-acid racemase: racX (CDR20291_1941), CDR20291_2154.
* L-Cystine => Thiocysteine. L-Cystine + H2O <=> Pyruvate + Ammonia + Thiocysteine (R02408, EC 4.4.1.13). Catalysed by cysteine-S-conjugate beta-lyase: CDR20291_1850, CDR20291_2377, CDR20291_2584, CDR20291_2622, malY, CDR20291_3263.
* L-Serine => Dehydroalanine. L-Serine <=> Dehydroalanine + H2O (R00590, EC 4.3.1.17). Catalysed by L-serine dehydratase: sdaB (CDR20291_3082).
* 3-Phosphonooxypyruvate <=> 3-Phospho-D-glycerate. 3-Phospho-D-glycerate + NAD+ <=> 3-Phosphonooxypyruvate + NADH + H+ (R01513, EC 1.1.1.95). Catalysed by D-3-phosphoglycerate dehydrogenase / 2-oxoglutarate reductase: serA (CDR20291_0848).
* O-Phospho-L-serine => L-Cysteine. O-Phospho-L-serine + Hydrogen sulfide <=> L-Cysteine + Orthophosphate (R07274, EC 2.5.1.47). Catalysed by cysteine synthase: cysM, cysK.

Compounds on the reference map, across all species
S-Adenosyl-L-methionine; S-Adenosyl-L-homocysteine; Pyruvate; L-Alanine; L-Aspartate; Glutathione; Sulfate; L-Serine; L-Methionine; Sulfite; L-Cysteine; 2-Oxobutanoate; L-Homocysteine; 5'-Methylthioadenosine; 3-Phospho-D-glycerate; L-Homoserine; Hydrogen sulfide; Methanethiol; L-Aspartate 4-semialdehyde; L-Cystine; L-Cysteate; 3-Sulfino-L-alanine; D-Cysteine; Mercaptopyruvate; O-Acetyl-L-serine; O-Phospho-L-serine; O-Acetyl-L-homoserine; O-Phospho-L-homoserine; O-Succinyl-L-homoserine; S-Adenosylmethioninamine; 4-Methylthio-2-oxobutanoic acid; 1-Aminocyclopropane-1-carboxylate; L-Homocystine; Thiocysteine; Dehydroalanine; L-Cystathionine; (S)-2-Aminobutanoate; L-Methionine S-oxide; 4-Phospho-L-aspartate; 5-Methylthio-D-ribose; N-Formylmethionine; 3-Phosphonooxypyruvate; S-Inosyl-L-homocysteine; S-Ribosyl-L-homocysteine; S-Methyl-5-thio-D-ribose 1-phosphate; S-Methyl-5-thio-D-ribulose 1-phosphate; Nicotianamine; Aminoacyl-L-methionine; S-Glutathionyl-L-cysteine; 3-Sulfinylpyruvate; 3-Sulfopyruvate; 3-Mercaptolactate; S-Sulfo-L-cysteine; Ethylene; 3-(Methylthio)propanoate; Sulfur dioxide; 1-Deoxy-D-xylulose 5-phosphate; HSO3-; (S)-3-Sulfolactate; (2R)-3-Sulfolactate; 1,2-Dihydroxy-5-(methylthio)pent-1-en-3-one; 2,3-Diketo-5-methylthiopentyl-1-phosphate; 2-Hydroxy-3-keto-5-methylthiopentenyl-1-phosphate; N-Acyl-L-homoserine lactone; 5'-S-Methyl-5'-thioinosine; gamma-L-Glutamyl-L-2-aminobutyrate; Ophthalmate; S-Methyl-1-thio-D-xylulose 5-phosphate

Modules complete in this genome
* Cysteine biosynthesis, serine => cysteine (M00021)

Related pathways
* Glycolysis / Gluconeogenesis; Alanine, aspartate and glutamate metabolism; Glycine, serine and threonine metabolism; Valine, leucine and isoleucine biosynthesis; Taurine and hypotaurine metabolism; Glutathione metabolism; Pyruvate metabolism; Propanoate metabolism; Pantothenate and CoA biosynthesis; Terpenoid backbone biosynthesis; Sulfur metabolism
